Urea cycle in Haemophilus influenzae NT127
Subsystem of AGORA2 Haemophilus influenzae NT127, a genome-scale metabolic model of Haemophilus influenzae NT127, version 2.01. It holds 8 reactions and 1 gene.
Reactions are grouped by the subsystem they have in other AGORA2 strains.

1. N-acetylglutamate synthase (ACGS), EC 2.3.1.1
   Acetyl-CoA + L-glutamate → N-acetyl-L-glutamate(2-) + CoA + H+  (cytoplasm)
   MetaNetX MNXR30582

2. Acetylornithine deacetylase, reversible (ACODAr), EC 3.5.1.14, 3.5.1.16
   N(2)-acetyl-L-ornithine + H2O ⇌ Acetate + Ornithine  (cytoplasm)
   MetaNetX MNXR30607

3. ornithine carbamoyltransferase (OCBT), EC 2.1.3.3
   Carbamoyl phosphate + Ornithine ⇌ L-citrulline + H+ + phosphate  (cytoplasm)
   Genes: 656913.3.1694_21.peg
   MetaNetX MNXR51003

4. Ornithine Decarboxylase (ORNDC), EC 4.1.1.17
   H+ + Ornithine → CO2 + Putrescine  (cytoplasm)
   Rhea 22967; KEGG R00670; MetaNetX MNXR102209

5. Spermidine Synthase (SPMS), EC 2.5.1.16
   S-Adenosylmethioninamine + Putrescine → 5-Methylthioadenosine + H+ + Spermidine  (cytoplasm)
   KEGG R01920; MetaNetX MNXR95860

6. N-acetyl-g-glutamyl-phosphate reductase (AGPR), EC 1.2.1.38
   2-acetamido-5-oxopentanoate + NADP+ + phosphate ⇌ N-acetyl-L-gamma-glutamyl phosphate(3-) + H+ + NADPH  (cytoplasm)
   MetaNetX MNXR571

7. Arginase (ARGN), EC 3.5.3.1
   L-arginine + H2O → Ornithine + Urea  (cytoplasm)
   Rhea 20572; KEGG R00551; MetaNetX MNXR95945

8. L-Glutamate 5-Semialdehyde Dehydratase (Spontaneous) (G5SADs)
   L-Glutamate 5-semialdehyde → 1-Pyrroline-5-carboxylate + H2O + H+  (cytoplasm)
   Rhea 28237; KEGG R03314; MetaNetX MNXR99897